Organism: Homo sapiens
Category: Metabolite Pathway / Metabolic

Description
A triglyceride (TG, triacylglycerol, TAG, or triacylglyceride) is an ester derived from glycerol and three fatty acids. Triglycerides are the main constituents of body fat in humans and other animals, as well as vegetable fat. They are also present in the blood to enable the bidirectional transference of adipose fat and blood glucose from the liver, and are a major component of human skin oils. (Wikipedia) De novo biosynthesis of triglycerides is also known as the phosphatidic acid pathway, and it is mainly associated with the liver and adipose tissue. All membrane-localized enzymes are coloured dark green in the image. First, dihydroxyacetone phosphate (or glycerone phosphate) from glycolysis is used by the cytosolic enzyme glycerol-3-phosphate dehydrogenase [NAD(+)] to synthesize sn-glycerol 3-phosphate. Second, the mitochondrial outer membrane enzyme glycerol-3-phosphate acyltransferase esterifies an acyl-group to the sn-1 position of sn-glycerol 3-phosphate to form 1-acyl-sn-glycerol 3-phosphate (lysophosphatidic acid or LPA). The next three steps are localized to the endoplasmic reticulum membrane. The enzyme 1-acyl-sn-glycerol-3-phosphate acyltransferase converts LPA into phosphatidic acid (1,2-diacyl-sn-glycerol 3-phosphate) by esterifying an acyl-group to the sn-2 position of the glycerol backbone. Next, magnesium-dependent phosphatidate phosphatase catalyzes the conversion of phosphatidic acid into diacylglycerol. Last, the enzyme diacylglycerol O-acyltransferase synthesizes triacylglycerol from diacylglycerol and a fatty acyl-CoA.

Reactions
1. NADH + Dihydroxyacetone phosphate + Hydrogen Ion => NAD + Glycerol 3-phosphate; catalyst: Glycerol-3-phosphate dehydrogenase [NAD(+)], cytoplasmic (GPD1)
2. Tetradecanoyl-CoA + Glycerol 3-phosphate => Coenzyme A + LPA(14:0/0:0); catalyst: Glycerol-3-phosphate acyltransferase 1, mitochondrial (GPAM)
3. LPA(14:0/0:0) + Tetradecanoyl-CoA => Coenzyme A + PA(14:0/14:0); catalyst: 1-acyl-sn-glycerol-3-phosphate acyltransferase alpha (AGPAT1)
4. PA(14:0/14:0) + Water => DG(14:0/14:0/0:0) + Phosphate; catalyst: Phosphatidate phosphatase LPIN1 (LPIN1)
5. DG(14:0/14:0/0:0) + Docosadienoyl-CoA => Coenzyme A + TG(14:0/14:0/22:2(13Z,16Z)); catalyst: Diacylglycerol O-acyltransferase 1 (DGAT1)

Linked pathways
Glycolysis via Dihydroxyacetone phosphate

Proteins
Glycerol-3-phosphate acyltransferase 1, mitochondrial (GPAM, Q9HCL2); Glycerol-3-phosphate dehydrogenase [NAD(+)], cytoplasmic (GPD1, P21695); 1-acyl-sn-glycerol-3-phosphate acyltransferase alpha (AGPAT1, Q99943); Diacylglycerol O-acyltransferase 1 (DGAT1, O75907); Phosphatidate phosphatase LPIN1 (LPIN1, Q14693)

Metabolites
Coenzyme A; DG(14:0/14:0/0:0); Dihydroxyacetone phosphate; Docosadienoyl-CoA; Glycerol 3-phosphate; Hydrogen Ion; LPA(14:0/0:0); NAD; NADH; PA(14:0/14:0); Phosphate; TG(14:0/14:0/22:2(13Z,16Z)); Tetradecanoyl-CoA; Water

References
PMID 18238778, PMID 21873652, PMID 16214399, PMID 8944226, PMID 24549054, PMID 7772607, PMID 14702039, PMID 17974005

Pathway: De Novo Triacylglycerol Biosynthesis TG(14:0/14:0/22:2(13Z,16Z)) (SMP0016211, PW017086)